The Consensus Genome-Scale Metabolic Model of Yeast (hongzhonglu/digital_cell_course): Riboflavin metabolism
Organism: Saccharomyces cerevisiae S288C
13 reactions and 13 genes.

reaction | equation | compartment | EC | gene rule | PMID
r_0038: 3,4-dihydroxy-2-butanone-4-phosphate synthase | D-ribulose 5-phosphate → 2-hydroxy-3-oxobutyl phosphate + formate + H+ | cytoplasm | 4.1.99.12 | RIB3 [YDR487C] | 12595523
r_0967: riboflavin synthase | 2-hydroxy-3-oxobutyl phosphate + 5-amino-6-(D-ribitylamino)uracil → 6,7-dimethyl-8-(1-D-ribityl)lumazine + H+ + 2 H2O + phosphate | cytoplasm | 2.5.1.78 | RIB4 [YOL143C] | -
r_0968: riboflavin synthase | 2 6,7-dimethyl-8-(1-D-ribityl)lumazine + H+ → 5-amino-6-(D-ribitylamino)uracil + riboflavin | cytoplasm | 2.5.1.9 | RIB5 [YBR256C] | -
r_0965: riboflavin kinase | ATP + riboflavin → ADP + FMN + H+ | cytoplasm | 2.7.1.26 | FMN1 [YDR236C] | -
r_0440: FMN adenylyltransferase | ATP + FMN + H+ → diphosphate + FAD | cytoplasm | 2.7.7.2 | FAD1 [YDL045C] | -
r_4216: riboflavin-5-phosphate phosphohydrolase | FMN + H2O ⇌ phosphate + riboflavin | cytoplasm | 3.1.3.2 | DIA3 [YDL024C] | -
r_0116: acid phosphatase (secreted) | FMN + H2O → phosphate + riboflavin | extracellular | 3.1.3.2 | PHO5 [YBR093C] or PHO11 [YAR071W] or PHO3 [YBR092C] or PHO12 [YHR215W] | 13405892
r_0525: GTP cyclohydrolase II | GTP + 3 H2O → 2,5-diamino-4-hydroxy-6-(5-phosphoribosylamino)pyrimidine + diphosphate + formate + 2 H+ | cytoplasm | 3.5.4.25 | RIB1 [YBL033C] | -
r_0015: 2,5-diamino-6-ribosylamino-4(3H)-pyrimidinone 5'-phosphate reductase (NADPH) | 2,5-diamino-4-hydroxy-6-(5-phosphoribosylamino)pyrimidine + H+ + NADPH → 2,5-diamino-6-(5-phosphono)ribitylamino-4(3H)-pyrimidinone + NADP(+) | cytoplasm | 1.1.1.302 | RIB7 [YBR153W] | 9068650
r_0014: 2,5-diamino-6-ribitylamino-4(3H)-pyrimidinone 5'-phosphate deaminase | 2,5-diamino-6-(5-phosphono)ribitylamino-4(3H)-pyrimidinone + H+ + H2O → 5-amino-6-(5-phosphoribitylamino)uracil + ammonium | cytoplasm | 3.5.4.26, 5.4.99.28 | RIB2 [YOL066C] | 9068650
r_2030: pyrimidine phosphatase | 5-amino-6-(5-phosphoribitylamino)uracil + H2O → 5-amino-6-(D-ribitylamino)uracil + phosphate | cytoplasm | - | - | -
r_0966: riboflavin kinase | ATP + riboflavin → ADP + FMN + H+ | mitochondrion | 2.7.1.26 | FMN1 [YDR236C] | -
r_1790: FMN adenylyltransferase | ATP + FMN + H+ → diphosphate + FAD | mitochondrion | - | FAD1 [YDL045C] | -